AGORA2 Enterococcus faecium UAA949: Folate metabolism
Organism: Enterococcus faecium UAA949
11 reactions and 14 genes.

1. Meso-diaminopimelate D-dehydrogenase (DAPMDH), EC 1.4.1.16
   meso-2,6-Diaminoheptanedioate + H2O + NADP+ ⇌ H+ + L-2-Amino-6-oxopimelate + NADPH + Ammonium  (cytosol)
   Genes: 1158644.3.694.peg

2. dihydrofolate synthase (DHFS), EC 6.3.2.12
   ATP + Dihydropteroate + L-glutamate → ADP + 7,8-Dihydrofolate + H+ + phosphate  (cytosol)
   Genes: 1158644.3.2552_11_19.peg

3. dihydrofolate reductase (DHFOR2), EC 1.5.1.3
   7,8-Dihydrofolate + NADP+ ⇌ Folate + NADPH  (cytosol)
   Genes: UK9_RS09240 or UK9_RS08660 or UK9_RS05875 or UK9_RS12075

4. Dihydrofolate Reductase (DHFR), EC 1.5.1.3
   7,8-Dihydrofolate + H+ + NADPH ⇌ NADP+ + 5,6,7,8-Tetrahydrofolate  (cytosol)
   Genes: 1158644.3.1470_12.peg or 1158644.3.2054_12.peg or 1158644.3.2176_12.peg or 1158644.3.2774_12.peg

5. TetrahydrofolateL-glutamate gamma-ligase (ADP-forming) (FPGS_tm), EC 6.3.2.17
   ATP + L-glutamate + 5,6,7,8-Tetrahydrofolate → ADP + H+ + phosphate + Tetrahydrofolyl-[Glu](2)  (cytosol)
   Genes: 1158644.3.2552_11_19.peg

6. Formate-Tetrahydrofolate Ligase (FTHFL), EC 6.3.2.17
   ATP + Formate + 5,6,7,8-Tetrahydrofolate → 10-Formyltetrahydrofolate + ADP + phosphate  (cytosol)
   Genes: UK9_RS06965

7. Folylpolyglutamate Synthetase (10Fthf) (FPGS7), EC 6.3.2.17
   10-Formyltetrahydrofolate + ATP + 4 L-glutamate → 10-formyltetrahydrofolate-[Glu](5) + ADP + 3 H2O + H+ + phosphate  (cytosol)
   Genes: UK9_RS10995 and UK9_RS10995

8. Methenyltetrahydrofolate Cyclohydrolase (MTHFC), EC 3.5.4.9
   H2O + 5,10-Methenyltetrahydrofolate ⇌ 10-Formyltetrahydrofolate + H+  (cytosol)
   Genes: UK9_RS06965 or (UK9_RS15655 and UK9_RS15655)

9. 5-Formethyltetrahydrofolate Cyclo-Ligase (FTHFCL), EC 6.3.3.2
   5-formyltetrahydrofolate(2-) + ATP → ADP + 5,10-Methenyltetrahydrofolate + phosphate  (cytosol)
   Genes: UK9_RS08635

10. Methylenetetrahydrofolate Dehydrogenase (NADP) (MTHFD), EC 1.5.1.5
   5,10-Methylenetetrahydrofolate + NADP+ ⇌ 5,10-Methenyltetrahydrofolate + NADPH  (cytosol)
   Genes: UK9_RS15655 and UK9_RS15655

11. methylenetetrahydrofolate reductase NADPH2 (METFR), EC 1.5.1.20
   5-Methyltetrahydrofolate + NADP+ ⇌ 2 H+ + 5,10-Methylenetetrahydrofolate + NADPH  (cytosol)